Nucleotide sugar metabolism in Lactobacillus paracasei subsp paracasei Lpp17
Subsystem of AGORA2 Lactobacillus paracasei subsp paracasei Lpp17, a genome-scale metabolic model of Lactobacillus paracasei subsp paracasei Lpp17, version 2.01. It holds 4 reactions and 8 genes.
Reactions are grouped by the subsystem they have in other AGORA2 strains.

1. CDP-3,6-dideoxy-D-glucose 2-epimerase (DDOGE)
   CDP-3,6-dideoxy-D-glucose <=> CDP-3,6-dideoxy-D-mannose  (cytoplasm)
   Genes: WP_003566354.1 or LPP17_RS06935

2. Glucose-1-Phosphate Thymidylyltransferase (G1PTT), EC 2.7.7.24
   dTTP + D-Glucose 1-phosphate + H+ => dTDP-glucose(2-) + Diphosphate  (cytoplasm)
   Genes: WP_016385484.1 or LPP17_RS04895
   MetaNetX MNXR69063

3. DTDPglucose 4, 6-Dehydratase (TDPGDH), EC 4.2.1.46
   dTDP-glucose(2-) => dTDP-4-dehydro-6-deoxy-alpha-D-glucose(2-) + H2O  (cytoplasm)
   Genes: WP_016385485.1 or LPP17_RS04885
   MetaNetX MNXR5009

4. ATP:D-ribose-5-phosphate 1-phosphotransferase (R5PPT)
   ATP + alpha-D-Ribose 5-phosphate <=> ADP + H+ + D-Ribose 1,5-bisphosphate  (cytoplasm)
   Genes: LPP17_RS11125 or WP_003569954.1

Genes: WP_003566354.1, LPP17_RS06935, WP_016385484.1, LPP17_RS04895, LPP17_RS11125, WP_003569954.1, WP_016385485.1, LPP17_RS04885